Organism: Caenorhabditis elegans
Category: Metabolite Pathway / Metabolic

Steps:
1. NADH + Dihydroxyacetone phosphate + Hydrogen Ion => NAD + Glycerol 3-phosphate; enzyme: Glycerol-3-phosphate dehydrogenase [NAD(+)], cytoplasmic (gpdh-2)
2. Tetradecanoyl-CoA + Glycerol 3-phosphate => Coenzyme A + LPA(14:0/0:0); enzyme: Probable glycerol-3-phosphate acyltransferase, mitochondrial (acl-6)
3. Transport: LPA(14:0/0:0) [Mitochondrial Outer Membrane] => LPA(14:0/0:0) [Endoplasmic Reticulum Membrane]
4. Palmityl-CoA + LPA(14:0/0:0) => Coenzyme A + PA(14:0/16:0); enzyme: Putative 1-acyl-sn-glycerol-3-phosphate acyltransferase acl-1 (acl-1)
5. Water + PA(14:0/16:0) => DG(14:0/16:0/0:0) + Phosphate; enzyme: LiPIN (Mammalian lipodystrophy associated) homolog (lpin-1)
6. Palmityl-CoA + DG(14:0/16:0/0:0) => Coenzyme A + TG(14:0/16:0/16:0); enzyme: O-acyltransferase (mboa-2)

Linked pathways:
Glycolysis via Dihydroxyacetone phosphate

Proteins:
Probable glycerol-3-phosphate dehydrogenase 2 (gpdh-2, P34517); O-acyltransferase (mboa-2, Q9NCE1); LiPIN (Mammalian lipodystrophy associated) homolog (lpin-1, Q9XXT5); Putative 1-acyl-sn-glycerol-3-phosphate acyltransferase acl-1 (acl-1, Q93841); Probable glycerol-3-phosphate acyltransferase, mitochondrial (acl-6, Q22949)

Metabolites:
Coenzyme A; DG(14:0/16:0/0:0); Dihydroxyacetone phosphate; Glycerol 3-phosphate; Hydrogen Ion; LPA(14:0/0:0); NAD; NADH; PA(14:0/16:0); Palmityl-CoA; Phosphate; TG(14:0/16:0/16:0); Tetradecanoyl-CoA; Water

Description:
A triglyceride (TG, triacylglycerol, TAG, or triacylglyceride) is an ester derived from glycerol and three fatty acids. Triglycerides are the main constituents of body fat in humans and other animals, as well as vegetable fat (Wikipedia). De novo biosynthesis of triglycerides is also known as the phosphatidic acid pathway. All membrane-localized enzymes are coloured dark green in the image. First, dihydroxyacetone phosphate (or glycerone phosphate) from glycolysis is used by the cytoplasmic enzyme glycerol-3-phosphate dehydrogenase [NAD(+)] to synthesize sn-glycerol 3-phosphate. Second, the mitochondrial outer membrane enzyme glycerol-3-phosphate acyltransferase esterifies an acyl-group to the sn-1 position of sn-glycerol 3-phosphate to form 1-acyl-sn-glycerol 3-phosphate (lysophosphatidic acid or LPA). The next three steps are localized to the endoplasmic reticulum membrane. The enzyme 1-acyl-sn-glycerol-3-phosphate acyltransferase converts LPA into phosphatidic acid (1,2-diacyl-sn-glycerol 3-phosphate) by esterifying an acyl-group to the sn-2 position of the glycerol backbone. Next, phosphatidate phosphatase catalyzes the conversion of phosphatidic acid into diacylglycerol. Last, the enzyme diacylglycerol O-acyltransferase synthesizes triacylglycerol from diacylglycerol and a fatty acyl-CoA.

References:
PMID 8944226, PMID 28978773, PMID 26121959, PMID 7906398, PMID 9851916, PMID 11171173

Pathway: De Novo Triacylglycerol Biosynthesis TG(14:0/16:0/16:0) (SMP0085468, PW086487)